SGB_010 (petemeng/metagenomics-best-practices): L-glutamate degradation IX (via 4-aminobutanoate)
Organism: an organism or community that the file does not name
3 reactions and 1 gene.

- H+ + L-Glutamate => CO2 + GABA in the cytosol. L-glutamate 1-carboxy-lyase (4-aminobutanoate-forming) (EC 4.1.1.15), encoded by SGB_010__k141_54018_10.
- H+ + L-Aspartate => CO2 + beta-Alanine in the cytosol. L-aspartate 1-carboxy-lyase (beta-alanine-forming) (EC 4.1.1.11), encoded by SGB_010__k141_54018_10.
- H+ + L-Cysteate => CO2 + Taurine in the cytosol. 3-Sulfo-L-alanine carboxy-lyase (taurine-forming) (EC 4.1.1.15), encoded by SGB_010__k141_54018_10.